Glycerophospholipid metabolism in an organism or community that the file does not name
Subsystem of SRR9220031.asm1 (Gibbons-Lab/2021_microbiome_course_data), a genome-scale metabolic model of an organism or community that the file does not name. It holds 95 reactions and 10 genes.
The model file names no subsystems; reactions are grouped by the subsystem or pathway that their identifiers have in BiGG, VMH, KEGG or MetaCyc, so a group may be only a fragment of its pathway.

- 2-Acyl-sn-glycero-3-phosphoethanolamine (n-C14:0) + ATP + Tetradecanoate (n-C14:0) -> AMP + Phosphatidylethanolamine (ditetradecanoyl, n-C14:0) + Diphosphate in the cytosol. 2-acyl-glycerophospho-ethanolamine acyltransferase (n-C14:0), encoded by k141_74_162.
- 2-Acyl-sn-glycero-3-phosphoethanolamine (n-C16:0) + ATP + Hexadecanoate (n-C16:0) -> AMP + Phosphatidylethanolamine (dihexadecanoyl, n-C16:0) + Diphosphate in the cytosol. 2-acyl-glycerophospho-ethanolamine acyltransferase (n-C16:0) (EC 2.3.1.40), encoded by k141_74_162.
- 2-Acyl-sn-glycero-3-phosphoethanolamine (n-C18:0) + ATP + Octadecanoate (n-C18:0) -> AMP + Phosphatidylethanolamine (dioctadecanoyl, n-C18:0) + Diphosphate in the cytosol. 2-acyl-glycerophospho-ethanolamine acyltransferase (n-C18:0) (EC 2.3.1.40), encoded by k141_74_162.
- 2-Acyl-sn-glycero-3-phosphoethanolamine (n-C18:1) + ATP + Octadecenoate (n-C18:1) -> AMP + Phosphatidylethanolamine (dioctadec-11-enoyl, n-C18:1) + Diphosphate in the cytosol. 2-acyl-glycerophospho-ethanolamine acyltransferase (n-C18:1), encoded by k141_74_162.
- 2-Acyl-sn-glycero-3-phosphoglycerol (n-C14:0) + ATP + Tetradecanoate (n-C14:0) -> AMP + Phosphatidylglycerol (ditetradecanoyl, n-C14:0) + Diphosphate in the cytosol. 2-acyl-glycerophospho-glycerol acyltransferase (n-C14:0), encoded by k141_74_162.
- 2-Acyl-sn-glycero-3-phosphoglycerol (n-C16:0) + ATP + Hexadecanoate (n-C16:0) -> AMP + Phosphatidylglycerol (dihexadecanoyl, n-C16:0) + Diphosphate in the cytosol. 2-acyl-glycerophospho-glycerol acyltransferase (n-C16:0), encoded by k141_74_162.
- 2 Phosphatidylglycerol (dihexadecanoyl, n-C16:0) <-> Cardiolipin (tetrahexadecanoyl, n-C16:0) + Glycerol in the cytosol. Cardiolipin synthase (n-C16:0), no gene assigned.
- CDP-1,2-dihexadecanoylglycerol + Phosphatidylglycerol (dihexadecanoyl, n-C16:0) <-> Cardiolipin (tetrahexadecanoyl, n-C16:0) + CMP + H+ in the cytosol. CLS, no gene assigned.
- 2-Acyl-sn-glycero-3-phosphoglycerol (n-C18:0) + ATP + Octadecanoate (n-C18:0) -> AMP + Phosphatidylglycerol (dioctadecanoyl, n-C18:0) + Diphosphate in the cytosol. 2-acyl-glycerophospho-glycerol acyltransferase (n-C18:0), encoded by k141_74_162.
- 2-Acyl-sn-glycero-3-phosphoglycerol (n-C18:1) + ATP + Octadecenoate (n-C18:1) -> AMP + Phosphatidylglycerol (dioctadec-11-enoyl, n-C18:1) + Diphosphate in the cytosol. 2-acyl-glycerophospho-glycerol acyltransferase (n-C18:1), encoded by k141_74_162.
- Dodecanoyl-ACP (n-C12:0ACP) + H+ + Phosphate -> Acyl carrier protein + Dodecanoly-phosphate (n-C12:0) in the cytosol. Acyl-(acyl carrier protein):phosphate acyltransferase (C12:0), no gene assigned.
- Dodecanoly-phosphate (n-C12:0) + H2O -> Dodecanoate (n-C12:0) + 2 H+ + Phosphate in the cytosol. Acylphosphatase (C12:0), encoded by k141_41_48.
- 2-Acyl-sn-glycero-3-phosphoethanolamine (n-C12:0) + ATP + Dodecanoate (n-C12:0) -> AMP + Phosphatidylethanolamine (didodecanoyl, n-C12:0) + Diphosphate in the cytosol. 2-acyl-glycerophospho-ethanolamine acyltransferase (n-C12:0), encoded by k141_74_162.
- 2-Acyl-sn-glycero-3-phosphoglycerol (n-C12:0) + ATP + Dodecanoate (n-C12:0) -> AMP + Phosphatidylglycerol (didodecanoyl, n-C12:0) + Diphosphate in the cytosol. 2-acyl-glycerophospho-glycerol acyltransferase (n-C12:0), encoded by k141_74_162.
- H+ + Phosphate + Cis-tetradec-7-enoyl-[acyl-carrier protein] (n-C14:1) -> Acyl carrier protein + Tetradecanoyl-phosphate (n-C14:1) in the cytosol. Acyl-(acyl carrier protein):phosphate acyltransferase (C14:1), no gene assigned.
- H2O + Tetradecanoyl-phosphate (n-C14:1) -> 2 H+ + Phosphate + Tetradecenoate (n-C14:1) in the cytosol. Acylphosphatase (C14:1), encoded by k141_41_48.
- 2-Acyl-sn-glycero-3-phosphoethanolamine (n-C14:1) + ATP + Tetradecenoate (n-C14:1) -> AMP + Phosphatidylethanolamine (ditetradec-7-enoyl, n-C14:1) + Diphosphate in the cytosol. 2-acyl-glycerophospho-ethanolamine acyltransferase (n-C14:1), encoded by k141_74_162.
- 2-Acyl-sn-glycero-3-phosphoglycerol (n-C14:1) + ATP + Tetradecenoate (n-C14:1) -> AMP + Phosphatidylglycerol (ditetradec-7-enoyl, n-C14:1) + Diphosphate in the cytosol. 2-acyl-glycerophospho-glycerol acyltransferase (n-C14:1), encoded by k141_74_162.
- H+ + Cis-hexadec-9-enoyl-[acyl-carrier protein] (n-C16:1) + Phosphate -> Acyl carrier protein + Hexadecanoyl-phosphate (n-C16:1) in the cytosol. Acyl-(acyl carrier protein):phosphate acyltransferase (C16:1), no gene assigned.
- H2O + Hexadecanoyl-phosphate (n-C16:1) -> 2 H+ + Hexadecenoate (n-C16:1) + Phosphate in the cytosol. Acylphosphatase (C16:1), encoded by k141_41_48.
- 2-Acyl-sn-glycero-3-phosphoethanolamine (n-C16:1) + ATP + Hexadecenoate (n-C16:1) -> AMP + Phosphatidylethanolamine (dihexadec-9enoyl, n-C16:1) + Diphosphate in the cytosol. 2-acyl-glycerophospho-ethanolamine acyltransferase (n-C16:1), encoded by k141_74_162.
- 2-Acyl-sn-glycero-3-phosphoglycerol (n-C16:1) + ATP + Hexadecenoate (n-C16:1) -> AMP + Phosphatidylglycerol (dihexadec-9-enoyl, n-C16:1) + Diphosphate in the cytosol. 2-acyl-glycerophospho-glycerol acyltransferase (n-C16:1), encoded by k141_74_162.
- Acetol cytosol + H+ + NADH -> (R)-Propane-1,2-diol + NAD+ in the cytosol. Aldose reductase (acetol), encoded by k141_93_7.
- 1,2-Diacyl-sn-glycerol (ditetradecanoyl, n-C14:0) + ATP -> ADP + H+ + 1,2-ditetradecanoyl-sn-glycerol 3-phosphate in the cytosol. Diacylglycerol kinase (n-C14:0), no gene assigned.
- CTP + H+ + 1,2-ditetradecanoyl-sn-glycerol 3-phosphate -> CDP-1,2-ditetradecanoylglycerol + Diphosphate in the cytosol. CDP-diacylglycerol synthetase (n-C14:0) (EC 2.7.7.41), encoded by k141_13_9.
- CDP-1,2-ditetradecanoylglycerol + Glycerol 3-phosphate -> CMP + H+ + Phosphatidylglycerophosphate (ditetradecanoyl, n-C14:0) in the cytosol. Phosphatidylglycerol synthase (n-C14:0), encoded by k141_49_2 or k141_72_11.
- 1,2-Diacyl-sn-glycerol (ditetradec-7-enoyl, n-C14:1) + ATP -> ADP + H+ + 1,2-ditetradec-7-enoyl-sn-glycerol 3-phosphate in the cytosol. Diacylglycerol kinase (n-C14:1), no gene assigned.
- CTP + H+ + 1,2-ditetradec-7-enoyl-sn-glycerol 3-phosphate -> CDP-1,2-ditetradec-7-enoylglycerol + Diphosphate in the cytosol. CDP-diacylglycerol synthetase (n-C14:1) (EC 2.7.7.41), encoded by k141_13_9.
- CDP-1,2-ditetradec-7-enoylglycerol + Glycerol 3-phosphate -> CMP + H+ + Phosphatidylglycerophosphate (ditetradec-7-enoyl, n-C14:1) in the cytosol. Phosphatidylglycerol synthase (n-C14:1), encoded by k141_49_2 or k141_72_11.
- 1,2-Diacyl-sn-glycerol (dihexadecanoyl, n-C16:0) + ATP -> ADP + H+ + 1,2-dihexadecanoyl-sn-glycerol 3-phosphate in the cytosol. Diacylglycerol kinase (n-C16:0) (EC 2.7.1.107), encoded by k141_78_41.
- CTP + H+ + 1,2-dihexadecanoyl-sn-glycerol 3-phosphate -> CDP-1,2-dihexadecanoylglycerol + Diphosphate in the cytosol. CDP-diacylglycerol synthetase (n-C16:0) (EC 2.7.7.41), encoded by k141_13_9.
- CDP-1,2-dihexadecanoylglycerol + Myo-Inositol -> CMP + H+ + Phosphatidyl 1D myo inositol in the cytosol. CDPPT160, no gene assigned.
- CDP-1,2-dihexadecanoylglycerol + Glycerol 3-phosphate -> CMP + H+ + Phosphatidylglycerophosphate (dihexadecanoyl, n-C16:0) in the cytosol. Phosphatidylglycerol synthase (n-C16:0) (EC 2.7.8.5), encoded by k141_49_2 or k141_72_11.
- 1,2-Diacyl-sn-glycerol (dihexadec-9-enoyl, n-C16:1) + ATP -> ADP + H+ + 1,2-dihexadec-9-enoyl-sn-glycerol 3-phosphate in the cytosol. Diacylglycerol kinase (n-C16:1), no gene assigned.
- CTP + H+ + 1,2-dihexadec-9-enoyl-sn-glycerol 3-phosphate -> CDP-1,2-dihexadec-9-enoylglycerol + Diphosphate in the cytosol. CDP-diacylglycerol synthetase (n-C16:1) (EC 2.7.7.41), encoded by k141_13_9.
- CDP-1,2-dihexadec-9-enoylglycerol + Glycerol 3-phosphate -> CMP + H+ + Phosphatidylglycerophosphate (dihexadec-9-enoyl, n-C16:1) in the cytosol. Phosphatidylglycerol synthase (n-C16:1) (EC 2.7.8.5), encoded by k141_49_2 or k141_72_11.
- 1,2-Diacyl-sn-glycerol (dioctadecanoyl, n-C18:0) + ATP -> ADP + H+ + 1,2-dioctadecanoyl-sn-glycerol 3-phosphate in the cytosol. Diacylglycerol kinase (n-C18:0), no gene assigned.
- CTP + H+ + 1,2-dioctadecanoyl-sn-glycerol 3-phosphate -> CDP-1,2-dioctadecanoylglycerol + Diphosphate in the cytosol. CDP-diacylglycerol synthetase (n-C18:0) (EC 2.7.7.41), encoded by k141_13_9.
- CDP-1,2-dioctadecanoylglycerol + Glycerol 3-phosphate -> CMP + H+ + Phosphatidylglycerophosphate (dioctadecanoyl, n-C18:0) in the cytosol. Phosphatidylglycerol synthase (n-C18:0) (EC 2.7.8.5), encoded by k141_49_2 or k141_72_11.
- 1,2-Diacyl-sn-glycerol (dioctadec-11-enoyl, n-C18:1) + ATP -> ADP + H+ + 1,2-dioctadec-11-enoyl-sn-glycerol 3-phosphate in the cytosol. Diacylglycerol kinase (n-C18:1), no gene assigned.
- CTP + H+ + 1,2-dioctadec-11-enoyl-sn-glycerol 3-phosphate -> CDP-1,2-dioctadec-11-enoylglycerol + Diphosphate in the cytosol. CDP-diacylglycerol synthetase (n-C18:1) (EC 2.7.7.41), encoded by k141_13_9.
- CDP-1,2-dioctadec-11-enoylglycerol + Glycerol 3-phosphate -> CMP + H+ + Phosphatidylglycerophosphate (dioctadec-11-enoyl, n-C18:1) in the cytosol. Phosphatidylglycerol synthase (n-C18:1) (EC 2.7.8.5), encoded by k141_49_2 or k141_72_11.
- Dihydroxyacetone phosphate + H+ + NADH <-> Glycerol 3-phosphate + NAD+ in the cytosol. Glycerol 3 phosphate dehydrogenase  NAD (EC 1.1.1.8, 1.1.1.94), encoded by k141_74_82.
- Dodecanoyl-ACP (n-C12:0ACP) + Glycerol 3-phosphate -> 1-dodecanoyl-sn-glycerol 3-phosphate + Acyl carrier protein in the cytosol. Glycerol-3-phosphate acyltransferase (C12:0) (EC 2.3.1.15), no gene assigned.
- 1-dodecanoyl-sn-glycerol 3-phosphate + Dodecanoyl-ACP (n-C12:0ACP) -> Acyl carrier protein + 1,2-didodecanoyl-sn-glycerol 3-phosphate in the cytosol. 1-tetradecanoyl-sn-glycerol 3-phosphate O-acyltransferase (n-C12:0) (EC 2.3.1.51), encoded by k141_49_15.
- CTP + H+ + 1,2-didodecanoyl-sn-glycerol 3-phosphate -> CDP-1,2-didodecanoylglycerol + Diphosphate in the cytosol. CDP-diacylglycerol synthetase (n-C12:0) (EC 2.7.7.41), encoded by k141_13_9.
- CDP-1,2-didodecanoylglycerol + Glycerol 3-phosphate -> CMP + H+ + Phosphatidylglycerophosphate (didodecanoyl, n-C12:0) in the cytosol. Phosphatidylglycerol synthase (n-C12:0) (EC 2.7.8.5), encoded by k141_49_2 or k141_72_11.
- Glycerol 3-phosphate + Cis-tetradec-7-enoyl-[acyl-carrier protein] (n-C14:1) -> 1-tetradec-7-enoyl-sn-glycerol 3-phosphate + Acyl carrier protein in the cytosol. Glycerol-3-phosphate acyltransferase (C14:1) (EC 2.3.1.15), no gene assigned.
- 1-tetradec-7-enoyl-sn-glycerol 3-phosphate + Cis-tetradec-7-enoyl-[acyl-carrier protein] (n-C14:1) -> Acyl carrier protein + 1,2-ditetradec-7-enoyl-sn-glycerol 3-phosphate in the cytosol. 1-tetradec-7-enoyl-sn-glycerol 3-phosphate O-acyltransferase (n-C14:1) (EC 2.3.1.51), encoded by k141_49_15.
- Glycerol 3-phosphate + Cis-hexadec-9-enoyl-[acyl-carrier protein] (n-C16:1) -> 1-hexadec-9-enoyl-sn-glycerol 3-phosphate + Acyl carrier protein in the cytosol. Glycerol-3-phosphate acyltransferase (C16:1) (EC 2.3.1.15), no gene assigned.
- 1-hexadec-9-enoyl-sn-glycerol 3-phosphate + Cis-hexadec-9-enoyl-[acyl-carrier protein] (n-C16:1) -> Acyl carrier protein + 1,2-dihexadec-9-enoyl-sn-glycerol 3-phosphate in the cytosol. 1-hexadec-7-enoyl-sn-glycerol 3-phosphate O-acyltransferase (n-C16:1) (EC 2.3.1.51), encoded by k141_49_15.
- Sn-Glycero-3-phosphocholine + H2O -> Choline + Glycerol 3-phosphate + H+ in the cytosol. Glycerophosphodiester phosphodiesterase (Glycerophosphocholine) (EC 3.1.4.2, 3.1.4.46), encoded by k141_39_11.
- Sn-Glycero-3-phosphoethanolamine + H2O -> Ethanolamine + Glycerol 3-phosphate + H+ in the cytosol. Glycerophosphodiester phosphodiesterase (Glycerophosphoethanolamine) (EC 3.1.4.2, 3.1.4.46), encoded by k141_39_11.
- Glycerophosphoserine + H2O -> Glycerol 3-phosphate + H+ + L-Serine in the cytosol. Glycerophosphodiester phosphodiesterase (Glycerophosphoserine) (EC 3.1.4.46), encoded by k141_39_11.
- Sn-Glycero-3-phospho-1-inositol + H2O -> Glycerol 3-phosphate + H+ + Myo-Inositol in the cytosol. Glycerophosphodiester phosphodiesterase (Glycerophosphoinositol) (EC 3.1.4.44), encoded by k141_39_11.
- 2-Acyl-sn-glycero-3-phosphoglycerol (n-C14:1) + H2O -> Glycerophosphoglycerol + H+ + Tetradecenoate (n-C14:1) in the cytosol. Lysophospholipase L2 (2-acylglycerophosphoglycerol, n-C14:1), no gene assigned.
- Glycerophosphoglycerol + H2O -> Glycerol 3-phosphate + Glycerol + H+ in the cytosol. Glycerophosphodiester phosphodiesterase (Glycerophosphoglycerol) (EC 3.1.4.46), encoded by k141_39_11.
- 2-Acyl-sn-glycero-3-phosphoglycerol (n-C16:1) + H2O -> Glycerophosphoglycerol + H+ + Hexadecenoate (n-C16:1) in the cytosol. Lysophospholipase L2 (2-acylglycerophosphoglycerol, n-C16:1), no gene assigned.
- H2O + 1,2-ditetradec-7-enoyl-sn-glycerol 3-phosphate -> 1,2-Diacyl-sn-glycerol (ditetradec-7-enoyl, n-C14:1) + Phosphate in the periplasm. Phosphatidate phosphatase (periplasmic, n-C14:1), no gene assigned.
- H2O + 1,2-dihexadecanoyl-sn-glycerol 3-phosphate -> 1,2-Diacyl-sn-glycerol (dihexadecanoyl, n-C16:0) + Phosphate in the periplasm. Phosphatidate phosphatase (periplasmic, n-C16:0) (EC 3.1.3.4), no gene assigned.
- H2O + 1,2-dihexadec-9-enoyl-sn-glycerol 3-phosphate -> 1,2-Diacyl-sn-glycerol (dihexadec-9-enoyl, n-C16:1) + Phosphate in the periplasm. Phosphatidate phosphatase (periplasmic, n-C16:1), no gene assigned.
- H2O + Phosphatidylglycerophosphate (didodecanoyl, n-C12:0) -> Phosphatidylglycerol (didodecanoyl, n-C12:0) + Phosphate in the periplasm. Phosphatidylglycerol phosphate phosphatase (periplasm, n-C14:0) (EC 3.1.3.27), no gene assigned.
- H2O + Phosphatidylglycerol (didodecanoyl, n-C12:0) -> 2-Acyl-sn-glycero-3-phosphoglycerol (n-C12:0) + Dodecanoate (n-C12:0) + H+ in the periplasm. Phospholipase A1 (phosphatidylglycerol, n-C12:0) (periplasm), no gene assigned.
- H2O + Phosphatidylglycerol (didodecanoyl, n-C12:0) -> 1-Acyl-sn-glycero-3-phosphoglycerol (n-C12:0) + Dodecanoate (n-C12:0) + H+ in the periplasm. Phospholipase A2 (phosphatidylglycerol, n-C12:0) (periplasm), no gene assigned.
- 1-Acyl-sn-glycero-3-phosphoglycerol (n-C12:0) + H2O -> Dodecanoate (n-C12:0) + Glycerophosphoglycerol + H+ in the periplasm. Lysophospholipase L1 (2-acylglycerophosphoglycerol, n-C12:0) (periplasm), no gene assigned.
- H2O + Phosphatidylglycerophosphate (ditetradecanoyl, n-C14:0) -> Phosphatidylglycerol (ditetradecanoyl, n-C14:0) + Phosphate in the periplasm. Phosphatidylglycerol phosphate phosphatase (periplasm, n-C14:0), no gene assigned.
- 2 Phosphatidylglycerol (ditetradecanoyl, n-C14:0) <-> Cardiolipin (tetratetradecanoyl, n-C14:0) + Glycerol in the periplasm. Cardiolipin synthase (periplasmic, n-C14:0), no gene assigned.
- Cardiolipin (tetratetradecanoyl, n-C14:0) + H2O -> H+ + 1,2-ditetradecanoyl-sn-glycerol 3-phosphate + Phosphatidylglycerol (ditetradecanoyl, n-C14:0) in the periplasm. Cardiolipin hydrolase (periplasm, n-C14:0), no gene assigned.
- H2O + 1,2-ditetradecanoyl-sn-glycerol 3-phosphate -> 1,2-Diacyl-sn-glycerol (ditetradecanoyl, n-C14:0) + Phosphate in the periplasm. Phosphatidate phosphatase (periplasmic, n-C14:0), no gene assigned.
- H2O + Phosphatidylglycerol (ditetradecanoyl, n-C14:0) -> 2-Acyl-sn-glycero-3-phosphoglycerol (n-C14:0) + H+ + Tetradecanoate (n-C14:0) in the periplasm. Phospholipase A1 (phosphatidylglycerol, n-C14:0) (periplasm), no gene assigned.
- 2 Phosphatidylglycerol (dioctadecanoyl, n-C18:0) <-> Cardiolipin (tetraoctadecanoyl, n-C18:0) + Glycerol in the periplasm. Cardiolipin synthase (periplasmic, n-C18:0), no gene assigned.
- Cardiolipin (tetraoctadecanoyl, n-C18:0) + H2O -> H+ + 1,2-dioctadecanoyl-sn-glycerol 3-phosphate + Phosphatidylglycerol (dioctadecanoyl, n-C18:0) in the periplasm. Cardiolipin hydrolase (periplasm, n-C18:0), no gene assigned.
- H2O + 1,2-dioctadecanoyl-sn-glycerol 3-phosphate -> 1,2-Diacyl-sn-glycerol (dioctadecanoyl, n-C18:0) + Phosphate in the periplasm. Phosphatidate phosphatase (periplasmic, n-C18:0), no gene assigned.
- H2O + Phosphatidylglycerol (dioctadecanoyl, n-C18:0) -> 2-Acyl-sn-glycero-3-phosphoglycerol (n-C18:0) + H+ + Octadecanoate (n-C18:0) in the periplasm. Phospholipase A1 (phosphatidylglycerol, n-C18:0) (periplasm), no gene assigned.
- 2 Phosphatidylglycerol (dioctadec-11-enoyl, n-C18:1) <-> Cardiolipin (tetraoctadec-11-enoyl, n-C18:1) + Glycerol in the periplasm. Cardiolipin synthase (periplasmic, n-C18:1), no gene assigned.
- Cardiolipin (tetraoctadec-11-enoyl, n-C18:1) + H2O -> H+ + 1,2-dioctadec-11-enoyl-sn-glycerol 3-phosphate + Phosphatidylglycerol (dioctadec-11-enoyl, n-C18:1) in the periplasm. Cardiolipin hydrolase (periplasm, n-C18:1), no gene assigned.
- H2O + 1,2-dioctadec-11-enoyl-sn-glycerol 3-phosphate -> 1,2-Diacyl-sn-glycerol (dioctadec-11-enoyl, n-C18:1) + Phosphate in the periplasm. Phosphatidate phosphatase (periplasmic, n-C18:1), no gene assigned.
- H2O + Phosphatidylglycerol (dioctadec-11-enoyl, n-C18:1) -> 2-Acyl-sn-glycero-3-phosphoglycerol (n-C18:1) + H+ + Octadecenoate (n-C18:1) in the periplasm. Phospholipase A1 (phosphatidylglycerol, n-C18:1) (periplasm), no gene assigned.
- H2O + Phosphatidylglycerophosphate (ditetradec-7-enoyl, n-C14:1) -> Phosphatidylglycerol (ditetradec-7-enoyl, n-C14:1) + Phosphate in the periplasm. Phosphatidylglycerol phosphate phosphatase (periplasm, n-C14:1), no gene assigned.
- H2O + Phosphatidylglycerol (ditetradec-7-enoyl, n-C14:1) -> 2-Acyl-sn-glycero-3-phosphoglycerol (n-C14:1) + H+ + Tetradecenoate (n-C14:1) in the periplasm. Phospholipase A1 (phosphatidylglycerol, n-C14:1) (periplasm), no gene assigned.
- H2O + Phosphatidylglycerophosphate (dihexadecanoyl, n-C16:0) -> Phosphatidylglycerol (dihexadecanoyl, n-C16:0) + Phosphate in the periplasm. Phosphatidylglycerol phosphate phosphatase (periplasm, n-C16:0) (EC 3.1.3.27), no gene assigned.
- H2O + Phosphatidylglycerol (dihexadecanoyl, n-C16:0) -> 2-Acyl-sn-glycero-3-phosphoglycerol (n-C16:0) + H+ + Hexadecanoate (n-C16:0) in the periplasm. Phospholipase A1 (phosphatidylglycerol, n-C16:0) (periplasm), no gene assigned.
- H2O + Phosphatidylglycerophosphate (dihexadec-9-enoyl, n-C16:1) -> Phosphatidylglycerol (dihexadec-9-enoyl, n-C16:1) + Phosphate in the periplasm. Phosphatidylglycerol phosphate phosphatase (periplasm, n-C16:1) (EC 3.1.3.27), no gene assigned.
- H2O + Phosphatidylglycerol (dihexadec-9-enoyl, n-C16:1) -> 2-Acyl-sn-glycero-3-phosphoglycerol (n-C16:1) + H+ + Hexadecenoate (n-C16:1) in the periplasm. Phospholipase A1 (phosphatidylglycerol, n-C16:1) (periplasm), no gene assigned.
- H2O + Phosphatidylglycerophosphate (dioctadecanoyl, n-C18:0) -> Phosphatidylglycerol (dioctadecanoyl, n-C18:0) + Phosphate in the periplasm. Phosphatidylglycerol phosphate phosphatase (periplasm, n-C18:0) (EC 3.1.3.27), no gene assigned.
- H2O + Phosphatidylglycerophosphate (dioctadec-11-enoyl, n-C18:1) -> Phosphatidylglycerol (dioctadec-11-enoyl, n-C18:1) + Phosphate in the periplasm. Phosphatidylglycerol phosphate phosphatase (periplasm, n-C18:1) (EC 3.1.3.27), no gene assigned.
- H2O + Phosphatidylethanolamine (didodecanoyl, n-C12:0) -> 2-Acyl-sn-glycero-3-phosphoethanolamine (n-C12:0) + Dodecanoate (n-C12:0) + H+ in the periplasm. Phospholipase A1 (phosphatidylethanolamine, n-C12:0) (periplasm), no gene assigned.
- H2O + Phosphatidylethanolamine (ditetradecanoyl, n-C14:0) -> 2-Acyl-sn-glycero-3-phosphoethanolamine (n-C14:0) + H+ + Tetradecanoate (n-C14:0) in the periplasm. Phospholipase A1 (phosphatidylethanolamine, n-C14:0) (periplasm), no gene assigned.
- H2O + Phosphatidylethanolamine (ditetradec-7-enoyl, n-C14:1) -> 2-Acyl-sn-glycero-3-phosphoethanolamine (n-C14:1) + H+ + Tetradecenoate (n-C14:1) in the periplasm. Phospholipase A1 (phosphatidylethanolamine, n-C14:1) (periplasm), no gene assigned.
- H2O + Phosphatidylethanolamine (dihexadecanoyl, n-C16:0) -> 2-Acyl-sn-glycero-3-phosphoethanolamine (n-C16:0) + H+ + Hexadecanoate (n-C16:0) in the periplasm. Phospholipase A1 (phosphatidylethanolamine, n-C16:0) (periplasm) (EC 3.1.1.32), no gene assigned.
- H2O + Phosphatidylethanolamine (dihexadec-9enoyl, n-C16:1) -> 2-Acyl-sn-glycero-3-phosphoethanolamine (n-C16:1) + H+ + Hexadecenoate (n-C16:1) in the periplasm. Phospholipase A1 (phosphatidylethanolamine, n-C16:1) (periplasm), no gene assigned.
- H2O + Phosphatidylethanolamine (dioctadecanoyl, n-C18:0) -> 2-Acyl-sn-glycero-3-phosphoethanolamine (n-C18:0) + H+ + Octadecanoate (n-C18:0) in the periplasm. Phospholipase A1 (phosphatidylethanolamine, n-C18:0) (periplasm) (EC 3.1.1.32), no gene assigned.
- H2O + Phosphatidylethanolamine (dioctadec-11-enoyl, n-C18:1) -> 2-Acyl-sn-glycero-3-phosphoethanolamine (n-C18:1) + H+ + Octadecenoate (n-C18:1) in the periplasm. Phospholipase A1 (phosphatidylethanolamine, n-C18:1) (periplasm), no gene assigned.
- H2O + 1,2-didodecanoyl-sn-glycerol 3-phosphate -> 1-dodecanoyl-sn-glycerol 3-phosphate + Dodecanoate (n-C12:0) + H+ in the periplasm. Phospholipase A2 (phosphatidate, n-C12:0) (periplasm) (EC 3.1.1.4), no gene assigned.
- 1-dodecanoyl-sn-glycerol 3-phosphate + H2O -> Dodecanoate (n-C12:0) + Glycerol 3-phosphate + H+ in the periplasm. Lysophospholipase L1 (2-acylglycerophosphotidate, n-C12:0) (periplasm) (EC 3.1.1.5), no gene assigned.

Genes: k141_74_162, k141_49_15, k141_93_7, k141_41_48, k141_78_41, k141_13_9, k141_74_82, k141_39_11, k141_49_2, k141_72_11